Inorganic Ion Transport and Metabolism in an organism or community that the file does not name
Subsystem of SRR9275264.asm1 (Gibbons-Lab/2021_microbiome_course_data), a genome-scale metabolic model of an organism or community that the file does not name. It holds 34 reactions and 33 genes.
The model file names no subsystems; reactions are grouped by the subsystem or pathway that their identifiers have in BiGG, VMH, KEGG or MetaCyc, so a group may be only a fragment of its pathway.

reaction | equation | compartment | EC | gene rule | PMID
Copper (Cu+2) ABC transporter (periplasm) | ATP [cytosol] + Copper [cytosol] + H2O [cytosol] → ADP [cytosol] + Copper [periplasm] + H+ [cytosol] + Phosphate [cytosol] | several | 3.6.3.4 | k141_14_10 or k141_34_89 | -
Iron (II) transport via ABC system (periplasm) | ATP [cytosol] + Fe2+ [periplasm] + H2O [cytosol] → ADP [cytosol] + Fe2+ [cytosol] + H+ [cytosol] + Phosphate [cytosol] | several | - | k141_37_39 or k141_46_39 | -
Iron (II) transport in via proton symport (periplasm) | Fe2+ [periplasm] + H+ [periplasm] → Fe2+ [cytosol] + H+ [cytosol] | several | - | k141_17_5 | -
Iron (III) transport via ABC system (periplasm to cytoplasm) | ATP [cytosol] + Iron (Fe3+) [periplasm] + H2O [cytosol] → ADP [cytosol] + Iron (Fe3+) [cytosol] + H+ [cytosol] + Phosphate [cytosol] | several | 3.6.3.30 | k141_34_221 | -
Fe-enterobactin transport via ABC system (periplasm) | ATP [cytosol] + Fe-enterobactin [periplasm] + H2O [cytosol] → ADP [cytosol] + Fe-enterobactin [cytosol] + H+ [cytosol] + Phosphate [cytosol] | several | 3.6.3.34 | - | -
Fe-enterobactin reduction (Fe(III)-unloading) | FADH2 + 2 Fe-enterobactin → 2 Enterochelin + FAD + 2 Fe2+ + 2 H+ | cytosol | - | - | -
Enterochelin transport (secretion periplasm) | Enterochelin [periplasm] + H+ [periplasm] → Enterochelin [extracellular space] + H+ [cytosol] | several | - | - | -
Hydrogen sulfide oxidation | Hydrogen sulfide + 2 O2 → 2 H+ + Sulfate | cytosol | - | none (spontaneous) | -
Mercury (Hg+2) ABC transporter (periplasm) | ATP [cytosol] + H2O [cytosol] + Mercury charged 2 [cytosol] → ADP [cytosol] + H+ [cytosol] + Mercury charged 2 [periplasm] + Phosphate [cytosol] | several | - | k141_14_10 | -
Potassium transport in via proton symport (periplasm) | H+ [periplasm] + Potassium [periplasm] → H+ [cytosol] + Potassium [cytosol] | several | - | k141_34_56 | -
Magnesium (Mg+2) ABC transporter (ubtake, periplasm) | ATP [cytosol] + H2O [cytosol] + Magnesium [periplasm] → ADP [cytosol] + H+ [cytosol] + Magnesium [cytosol] + Phosphate [cytosol] | several | 3.6.3.2 | k141_14_129 or k141_51_47 | -
Sodium proton antiporter (H:NA is 2) (periplasm) | 2 H+ [periplasm] + Sodium [cytosol] → 2 H+ [cytosol] + Sodium [periplasm] | several | - | k141_46_23 | -
Ammonia reversible transport (periplasm) | Ammonium [periplasm] ⇌ Ammonium [cytosol] | several | - | k141_30_11 (can also be spontaneous) | -
O2 transport via diffusion (periplasm) | O2 [periplasm] ⇌ O2 [cytosol] | several | - | none (spontaneous) | -
Phosphate reversible transport via symport (periplasm) | H+ [periplasm] + Phosphate [periplasm] → H+ [cytosol] + Phosphate [cytosol] | several | - | k141_40_27 | -
Phosphate transport via ABC system (uptake, periplasm) | ATP [cytosol] + H2O [cytosol] + Phosphate [periplasm] → ADP [cytosol] + H+ [cytosol] + 2 Phosphate [cytosol] | several | 3.6.3.27 | (k141_34_254 and k141_34_256) or (k141_34_254 and k141_34_255 and k141_34_256) or (k141_34_253 and k141_34_254 and k141_34_255 and k141_34_256) | -
Salmochelin S4 Fe III transport via ABC system periplasm | ATP [cytosol] + H2O [cytosol] + Salmochelin-S4-Fe-III [periplasm] → ADP [cytosol] + H+ [cytosol] + Phosphate [cytosol] + Salmochelin-S4-Fe-III [cytosol] | several | - | - | -
Salmochelin S4 Fe III reduction Fe III unloading | FADH2 + 2 Salmochelin-S4-Fe-III → FAD + 2 Fe2+ + 4 H+ + 2 Salmochelin-S4 | cytosol | - | - | -
Salmochelin S4 transport secretion periplasm | H+ [periplasm] + Salmochelin-S4 [periplasm] → H+ [cytosol] + Salmochelin-S4 [extracellular space] | several | - | - | -
Thiosulfate transport via ABC system (periplasm) | ATP [cytosol] + H2O [cytosol] + Thiosulfate [periplasm] → ADP [cytosol] + H+ [cytosol] + Phosphate [cytosol] + Thiosulfate [cytosol] | several | 3.6.3.25 | k141_34_221 or k141_37_176 or (k141_34_221 and k141_51_120) | -
Cadmium (Cd+2) ABC transporter (periplasm) | ATP [cytosol] + Cadmium [cytosol] + H2O [cytosol] → ADP [cytosol] + Cadmium [periplasm] + H+ [cytosol] + Phosphate [cytosol] | several | 3.6.3.3, 3.6.3.46 | k141_14_10 or k141_34_89 | -
Cadmium (+2) transport in via permease (no H+) | Cadmium [periplasm] → Cadmium [cytosol] | several | - | - | -
Cadmium (Cd+2) transport out via proton antiport (periplasm) | Cadmium [cytosol] + H+ [periplasm] → Cadmium [periplasm] + H+ [cytosol] | several | - | k141_51_143 | -
Cobalt (Co+2) ABC transporter (periplasm) | ATP [cytosol] + Co2+ [cytosol] + H2O [cytosol] → ADP [cytosol] + Co2+ [periplasm] + H+ [cytosol] + Phosphate [cytosol] | several | - | k141_14_10 or (k141_17_54 and k141_18_87) | -
Cobalt II transport via ABC system periplasm I | ATP [cytosol] + Co2+ [periplasm] + H2O [cytosol] → ADP [cytosol] + Co2+ [cytosol] + H+ [cytosol] + Phosphate [cytosol] | several | - | k141_18_87 or k141_37_112 or (k141_17_54 and k141_18_87) | -
Cobalt (Co+2) transport out via proton antiport (periplasm) | Co2+ [cytosol] + H+ [periplasm] → Co2+ [periplasm] + H+ [cytosol] | several | - | k141_51_143 | -
Manganese (Mn+2) transport out via proton antiport (periplasm) | H+ [periplasm] + Manganese [cytosol] → H+ [cytosol] + Manganese [periplasm] | several | - | k141_51_143 | -
Manganese Mn2 transport via ABC system periplasm | ATP [cytosol] + H2O [cytosol] + Manganese [periplasm] → ADP [cytosol] + H+ [cytosol] + Manganese [cytosol] + Phosphate [cytosol] | several | 3.6.3.35 | k141_37_39 or k141_37_80 or (k141_37_39 and k141_37_40) | -
Nickle (Ni+2) ABC transporter (periplasm) | ATP [cytosol] + H2O [cytosol] + Nickel [cytosol] → ADP [cytosol] + H+ [cytosol] + Nickel [periplasm] + Phosphate [cytosol] | several | 3.6.3.24 | k141_14_10 or k141_37_200 or k141_37_201 | -
Nickel transport via ABC system (uptake, periplasm) | ATP [cytosol] + H2O [cytosol] + Nickel [periplasm] → ADP [cytosol] + H+ [cytosol] + Nickel [cytosol] + Phosphate [cytosol] | several | 3.6.3.24 | k141_18_87 or k141_51_47 or k141_51_56 or (k141_17_54 and k141_18_87) or (k141_51_54 and k141_51_55) or (k141_37_203 and k141_40_47 and k141_51_54) or (k141_40_47 and k141_51_54 and k141_51_55) or (k141_37_200 and k141_37_201 and k141_51_54 and k141_51_55) | -
Nickle (Ni+2) transport out via proton antiport (periplasm) | H+ [periplasm] + Nickel [cytosol] → H+ [cytosol] + Nickel [periplasm] | several | - | k141_51_143 | -
Zinc (Zn+2) ABC transporter, efflux (periplasm) | ATP [cytosol] + H2O [cytosol] + Zinc [cytosol] → ADP [cytosol] + H+ [cytosol] + Phosphate [cytosol] + Zinc [periplasm] | several | 3.6.3.5 | k141_14_10 or k141_34_89 | -
Zinc (Zn+2) transport via ABC system (periplasm) | ATP [cytosol] + H2O [cytosol] + Zinc [periplasm] → ADP [cytosol] + H+ [cytosol] + Phosphate [cytosol] + Zinc [cytosol] | several | 3.6.3.5 | k141_17_54 or k141_37_39 or k141_3_20 or k141_8_41 or (k141_37_39 and k141_37_40) | -
Zinc (Zn+2) transport out via proton antiport (periplasm) | H+ [periplasm] + Zinc [cytosol] → H+ [cytosol] + Zinc [periplasm] | several | - | k141_51_143 | -

Genes: k141_14_10, k141_34_89, k141_51_143, k141_17_54, k141_18_87, k141_37_112, k141_37_39, k141_46_39, k141_17_5, k141_34_221, k141_34_56, k141_14_129, k141_51_47, k141_37_80, k141_37_40, k141_46_23, k141_30_11, k141_37_200, k141_37_201, k141_51_56, k141_51_54, k141_51_55, k141_37_203, k141_40_47, k141_40_27, k141_34_254, k141_34_256, k141_34_255, k141_34_253, k141_37_176, k141_51_120, k141_3_20, k141_8_41